One subsystem of Model Exported from COBRA Toolbox (qLSLab/integrate), a genome-scale metabolic model of an organism or community that the file does not name: 8 reactions and 8 genes.
The model file names no subsystems; reactions are grouped by the subsystem or pathway that their identifiers have in BiGG, VMH, KEGG or MetaCyc, so a group may be only a fragment of its pathway.

reaction | equation | compartment | EC | gene rule | PMID
mGOT | OAAm + glutamatem => AKGm + aspartatem | mitochondrion | 2.6.1.1 | HGNC:4433 | -
cGOT | AKGc + aspartatec => OAAc + glutamatec | cytoplasm | 2.6.1.1 | HGNC:4432 | -
GPT | pyruvatec + glutamatec => AKGc + alaninec | cytoplasm | 2.6.1.2 | HGNC:18062 or HGNC:4552 | -
GPT | AKGc + alaninec => pyruvatec + glutamatec | cytoplasm | 2.6.1.2 | HGNC:18062 or HGNC:4552 | -
cGOT | OAAc + glutamatec => AKGc + aspartatec | cytoplasm | 2.6.1.1 | HGNC:4432 | -
FH3 | aspartatec => fumaratec + NH3c | cytoplasm | 4.3.1.1 | HGNC:3700 | -
ASNS | glutaminec + aspartatec + ATPc + H2Oc => glutamatec + AMPc + Ppic + Hc + asparaginec | cytoplasm | 6.3.5.4 | HGNC:753 | -
ASRGL1 | H2Oc + asparaginec => aspartatec + NH3c | cytoplasm | 3.5.1.1, 3.5.1.38, 3.5.5.4 | HGNC:16448 or HGNC:20123 | -

Subsystem: Alanine and Aspartate Metabolism